# Cardiolipin Biosynthesis CL(i-13:0/i-24:0/a-21:0/i-20:0) (SMP0060588, PW061538)

Organism: Homo sapiens
Category: Disease

## Summary
Cardiolipin (CL) is an important component of the inner mitochondrial membrane where it constitutes about 20% of the total lipid composition. It is essential for the optimal function of numerous enzymes that are involved in mitochondrial energy metabolism. (Wikipedia) Cardiolipin biosynthesis occurs mainly in the mitochondria, but there also exists an alternative synthesis route for CDP-diacylglycerol that takes place in the endoplasmic reticulum. This second route may supplement this pathway. All membrane-localized enzymes are coloured dark green in the image. First, dihydroxyacetone phosphate (or glycerone phosphate) from glycolysis is used by the cytosolic enzyme glycerol-3-phosphate dehydrogenase [NAD(+)] to synthesize sn-glycerol 3-phosphate. Second, the mitochondrial outer membrane enzyme glycerol-3-phosphate acyltransferase esterifies an acyl-group to the sn-1 position of sn-glycerol 3-phosphate to form 1-acyl-sn-glycerol 3-phosphate (lysophosphatidic acid or LPA). Third, the enzyme 1-acyl-sn-glycerol-3-phosphate acyltransferase converts LPA into phosphatidic acid (PA or 1,2-diacyl-sn-glycerol 3-phosphate) by esterifying an acyl-group to the sn-2 position of the glycerol backbone. PA is then transferred to the inner mitochondrial membrane to continue cardiolipin synthesis. Fourth, magnesium-dependent phosphatidate cytidylyltransferase catalyzes the conversion of PA into CDP-diacylglycerol. Fifth, CDP-diacylglycerol--glycerol-3-phosphate 3-phosphatidyltransferase synthesizes phosphatidylglycerophosphate (PGP). Sixth, phosphatidylglycerophosphatase and protein-tyrosine phosphatase dephosphorylates PGP to form phosphatidylglycerol (PG). Last, cardiolipin synthase catalyzes the synthesis of cardiolipin by transferring a phosphatidyl group from a second CDP-diacylglycerol to PG. It requires a divalent metal cation cofactor. Newly synthesized cardiolipins undergo remodeling, a process carried out by the enzyme tafazzin. A mutated tafazzin gene disrupts this post-synthetic remodeling and causes Barth syndrome (BTHS), an X-linked human disease (PMID: 16973164). BTHS patients seem to lack acyl specificity and consequently, many potential cardiolipin species can exist (PMID: 16226238).

## Reactions and transport
1. NADH + Dihydroxyacetone phosphate + Hydrogen Ion => NAD + Glycerol 3-phosphate; catalysed by Glycerol-3-phosphate dehydrogenase [NAD(+)], cytoplasmic (GPD1)
2. Isotridecanoyl-CoA + Glycerol 3-phosphate => Coenzyme A + LPA(i-13:0/0:0); catalysed by Glycerol-3-phosphate acyltransferase 1, mitochondrial (GPAM)
3. Isotetracosanoyl-CoA + LPA(i-13:0/0:0) => Coenzyme A + PA(i-13:0/i-24:0); catalysed by 1-acyl-sn-glycerol-3-phosphate acyltransferase epsilon (AGPAT5)
4. Cytidine triphosphate + PA(i-13:0/i-24:0) => CDP-DG(i-13:0/i-24:0) + Pyrophosphate; catalysed by Phosphatidate cytidylyltransferase 2 (CDS2); EC 2.7.7.41
5. CDP-DG(i-13:0/i-24:0) + Glycerol 3-phosphate => Cytidine monophosphate + PGP(i-13:0/i-24:0); catalysed by CDP-diacylglycerol--glycerol-3-phosphate 3-phosphatidyltransferase, mitochondrial (PGS1); EC 2.7.8.5
6. Water + PGP(i-13:0/i-24:0) => PG(i-13:0/i-24:0) + Phosphate; catalysed by Phosphatidylglycerophosphatase and protein-tyrosine phosphatase 1 (PTPMT1)
7. CDP-DG(a-21:0/i-20:0) + PG(i-13:0/i-24:0) => Cytidine monophosphate + CL(i-13:0/i-24:0/a-21:0/i-20:0); catalysed by Cardiolipin synthase (CRLS1)

## Linked pathways
Glycolysis via Dihydroxyacetone phosphate

## Proteins
Phosphatidate cytidylyltransferase 2 (CDS2, O95674); Cardiolipin synthase (CRLS1, Q9UJA2); CDP-diacylglycerol--glycerol-3-phosphate 3-phosphatidyltransferase, mitochondrial (PGS1, Q32NB8); Glycerol-3-phosphate acyltransferase 1, mitochondrial (GPAM, Q9HCL2); Glycerol-3-phosphate dehydrogenase [NAD(+)], cytoplasmic (GPD1, P21695); Phosphatidylglycerophosphatase and protein-tyrosine phosphatase 1 (PTPMT1, Q8WUK0); 1-acyl-sn-glycerol-3-phosphate acyltransferase epsilon (AGPAT5, Q9NUQ2)

## Metabolites
CDP-DG(a-21:0/i-20:0); CDP-DG(i-13:0/i-24:0); CL(i-13:0/i-24:0/a-21:0/i-20:0); Coenzyme A; Cytidine monophosphate; Cytidine triphosphate; Dihydroxyacetone phosphate; Glycerol 3-phosphate; Hydrogen Ion; Isotetracosanoyl-CoA; Isotridecanoyl-CoA; LPA(i-13:0/0:0); NAD; NADH; PA(i-13:0/i-24:0); PG(i-13:0/i-24:0); PGP(i-13:0/i-24:0); Phosphate; Pyrophosphate; Water

## References
PMID 16678169, PMID 21173190, PMID 22409430, PMID 18238778, PMID 16460752, PMID 24549054, PMID 7772607, PMID 14702039, PMID 17974005